Fatty acid biosynthesis in Carnobacterium maltaromaticum
Subsystem of Carnobacterium_maltaromaticum_A41_bc85__testmultiplegenomes.RAST.fbamodel (TheMEMOLab/SalmonMicrobialGenomeAtlas_SMGA), a genome-scale metabolic model of Carnobacterium maltaromaticum. It holds 37 reactions and 16 genes.
The model file names no subsystems; reactions are grouped by the subsystem or pathway that their identifiers have in BiGG, VMH, KEGG or MetaCyc, so a group may be only a fragment of its pathway.

reaction | equation | compartment | EC | gene rule | PMID
rxn05334_c0: (3R)-3-Hydroxybutanoyl-[acyl-carrier-protein] hydro-lyase | (R)-3-Hydroxyoctanoyl-[acyl-carrier protein] ⇌ H2O + (2E)-Octenoyl-[acp] | cytosol_0 | 2.3.1.85, 2.3.1.86, 4.2.1.58 | Carnobacterium_maltaromaticum_A41_bc85__testmultiplegenomes.RAST.CDS.2382 | -
rxn05325_c0: Octanoyl acyl carrier protein malonyl CoA C acyltransferasedecarboxylating oxoacyl and enoyl reducing | NADH + H+ + (2E)-Octenoyl-[acp] → NAD + Octanoyl-ACP | cytosol_0 | 1.3.1.9, 2.3.1.86 | (Carnobacterium_maltaromaticum_A41_bc85__testmultiplegenomes.RAST.CDS.2786 or Carnobacterium_maltaromaticum_A41_bc85__testmultiplegenomes.RAST.CDS.2787) or (Carnobacterium_maltaromaticum_A41_bc85__testmultiplegenomes.RAST.CDS.2388 or Carnobacterium_maltaromaticum_A41_bc85__testmultiplegenomes.RAST.CDS.1047) | -
rxn08438_c0: fatty-acyl-ACP hydrolase | H2O + Octanoyl-ACP → H+ + octanoate + ACP | cytosol_0 | 3.1.2.-, 3.1.2.14 | Carnobacterium_maltaromaticum_A41_bc85__testmultiplegenomes.RAST.CDS.611 | -
rxn05458_c0: Acyl carrier protein acetyltransferase | CoA + H+ + hexadecanoyl-acp ⇌ Palmitoyl-CoA + ACP | cytosol_0 | - | Carnobacterium_maltaromaticum_A41_bc85__testmultiplegenomes.RAST.CDS.2387 | -
rxn05465_c0: Malonyl CoA acyl carrier protein S malonyltransferase | H+ + Malonyl-CoA + ACP ⇌ CoA + Malonyl-acyl-carrierprotein- | cytosol_0 | 2.3.1.39, 2.3.1.85, 2.3.1.86 | (Carnobacterium_maltaromaticum_A41_bc85__testmultiplegenomes.RAST.CDS.1754 or Carnobacterium_maltaromaticum_A41_bc85__testmultiplegenomes.RAST.CDS.2389) or Carnobacterium_maltaromaticum_A41_bc85__testmultiplegenomes.RAST.CDS.2387 | -
rxn05346_c0: butyryl acyl carrier protein malonyl acyl carrier protein C acyltransferase decarboxylating | Butyryl-ACP + Malonyl-acyl-carrierprotein- → CO2 + 3-Oxohexanoyl-[acp] + ACP | cytosol_0 | 2.3.1.179, 2.3.1.180, 2.3.1.41 | Carnobacterium_maltaromaticum_A41_bc85__testmultiplegenomes.RAST.CDS.2384 | -
rxn05337_c0: (3R)-3-Hydroxyhexanoyl-[acyl-carrier-protein]:NADP+ oxidoreductase | NADP + D-3-Hydroxyhexanoyl-[acp] ⇌ NADPH + 3-Oxohexanoyl-[acp] | cytosol_0 | 1.1.1.100, 2.3.1.85, 2.3.1.86 | Carnobacterium_maltaromaticum_A41_bc85__testmultiplegenomes.RAST.CDS.2385 or Carnobacterium_maltaromaticum_A41_bc85__testmultiplegenomes.RAST.CDS.2386 | -
rxn05349_c0: acetyl-CoA:[acyl-carrier-protein] S-acetyltransferase | Acetyl-CoA + ACP ⇌ CoA + Acetyl-ACP | cytosol_0 | 2.3.1.179, 2.3.1.180, 2.3.1.38 | Carnobacterium_maltaromaticum_A41_bc85__testmultiplegenomes.RAST.CDS.2389 or Carnobacterium_maltaromaticum_A41_bc85__testmultiplegenomes.RAST.CDS.1754 | -
rxn05347_c0: Acyl acyl carrier protein malonyl acyl carrier protein C acyltransferase decarboxylating | Malonyl-acyl-carrierprotein- + Acetyl-ACP → CO2 + Acetoacetyl-ACP + ACP | cytosol_0 | 2.3.1.179, 2.3.1.180, 2.3.1.41 | Carnobacterium_maltaromaticum_A41_bc85__testmultiplegenomes.RAST.CDS.2384 | -
rxn05339_c0: (3R)-3-Hydroxybutanoyl-[acyl-carrier protein]:NADP+ oxidoreductase | NADP + (R)-3-Hydroxybutanoyl-[acyl-carrier protein] ⇌ NADPH + Acetoacetyl-ACP | cytosol_0 | 1.1.1.100, 2.3.1.85, 2.3.1.86 | Carnobacterium_maltaromaticum_A41_bc85__testmultiplegenomes.RAST.CDS.2385 or Carnobacterium_maltaromaticum_A41_bc85__testmultiplegenomes.RAST.CDS.2386 | -
rxn05350_c0: hexanoyl acyl carrier protein malonyl acyl carrier protein C acyltransferase decarboxylating | H+ + Hexanoyl-ACP + Malonyl-acyl-carrierprotein- → CO2 + 3-oxooctanoyl-acp + ACP | cytosol_0 | 2.3.1.179, 2.3.1.180, 2.3.1.41 | Carnobacterium_maltaromaticum_A41_bc85__testmultiplegenomes.RAST.CDS.2384 | -
rxn05341_c0: (3R)-3-Hydroxyoctanoyl-[acyl-carrier-protein]:NADP+ oxidoreductase | NADP + (R)-3-Hydroxyoctanoyl-[acyl-carrier protein] ⇌ NADPH + H+ + 3-oxooctanoyl-acp | cytosol_0 | 1.1.1.100, 2.3.1.85, 2.3.1.86 | Carnobacterium_maltaromaticum_A41_bc85__testmultiplegenomes.RAST.CDS.2386 or Carnobacterium_maltaromaticum_A41_bc85__testmultiplegenomes.RAST.CDS.2385 | -
rxn08766_c0: FabH | Acetyl-CoA + Malonyl-acyl-carrierprotein- → CoA + CO2 + Acetoacetyl-ACP | cytosol_0 | 2.3.1.180 | Carnobacterium_maltaromaticum_A41_bc85__testmultiplegenomes.RAST.CDS.2390 | -
rxn05348_c0: Decanoyl acyl carrier protein malonyl acyl carrier protein C acyltransferase decarboxylating | Decanoyl-ACP + Malonyl-acyl-carrierprotein- → CO2 + 3-oxododecanoyl-acp + ACP | cytosol_0 | 2.3.1.179, 2.3.1.180, 2.3.1.41 | Carnobacterium_maltaromaticum_A41_bc85__testmultiplegenomes.RAST.CDS.2384 | -
rxn05340_c0: (3R)-3-Hydroxydodecanoyl-[acyl-carrier-protein]:NADP+ oxidoreductase | NADP + D-3-Hydroxydodecanoyl-[acp] ⇌ NADPH + 3-oxododecanoyl-acp | cytosol_0 | 1.1.1.100, 2.3.1.85, 2.3.1.86 | Carnobacterium_maltaromaticum_A41_bc85__testmultiplegenomes.RAST.CDS.2385 or Carnobacterium_maltaromaticum_A41_bc85__testmultiplegenomes.RAST.CDS.2386 | -
rxn05345_c0: dodecanoyl acyl carrier protein malonyl acyl carrier protein C acyltransferase decarboxylating | Dodecanoyl-ACP + Malonyl-acyl-carrierprotein- → CO2 + 3-oxotetradecanoyl-acp + ACP | cytosol_0 | 2.3.1.179, 2.3.1.180, 2.3.1.41 | Carnobacterium_maltaromaticum_A41_bc85__testmultiplegenomes.RAST.CDS.2384 | -
rxn05342_c0: 3R 3 Hydroxytetradecanoyl acyl carrier protein NADP plus oxidoreductase | NADP + HMA ⇌ NADPH + 3-oxotetradecanoyl-acp | cytosol_0 | 1.1.1.100, 2.3.1.85, 2.3.1.86 | Carnobacterium_maltaromaticum_A41_bc85__testmultiplegenomes.RAST.CDS.2386 or Carnobacterium_maltaromaticum_A41_bc85__testmultiplegenomes.RAST.CDS.2385 | -
rxn05344_c0: Tetradecanoyl acyl carrier protein malonyl acyl carrier protein C acyltransferase decarboxylating | Myristoyl-ACP + Malonyl-acyl-carrierprotein- → CO2 + 3-oxohexadecanoyl-acp + ACP | cytosol_0 | 2.3.1.179, 2.3.1.180, 2.3.1.41 | Carnobacterium_maltaromaticum_A41_bc85__testmultiplegenomes.RAST.CDS.2384 | -
rxn05336_c0: (3R)-3-Hydroxypalmitoyl-[acyl-carrier-protein]:NADP+ oxidoreductase | NADP + R-3-hydroxypalmitoyl-acyl-carrierprotein- ⇌ NADPH + 3-oxohexadecanoyl-acp | cytosol_0 | 1.1.1.100, 2.3.1.85, 2.3.1.86 | Carnobacterium_maltaromaticum_A41_bc85__testmultiplegenomes.RAST.CDS.2386 or Carnobacterium_maltaromaticum_A41_bc85__testmultiplegenomes.RAST.CDS.2385 | -
rxn05343_c0: Octanoyl acyl carrier protein malonyl acyl carrier protein C acyltransferase decarboxylating | Octanoyl-ACP + Malonyl-acyl-carrierprotein- → CO2 + 3-oxodecanoyl-acp + ACP | cytosol_0 | 2.3.1.179, 2.3.1.180, 2.3.1.41 | Carnobacterium_maltaromaticum_A41_bc85__testmultiplegenomes.RAST.CDS.2384 | -
rxn05338_c0: (3R)-3-Hydroxydecanoyl-[acyl-carrier-protein]:NADP+ oxidoreductase | NADP + (R)-3-Hydroxydecanoyl-[acyl-carrier protein] ⇌ NADPH + H+ + 3-oxodecanoyl-acp | cytosol_0 | 1.1.1.100, 2.3.1.85, 2.3.1.86 | Carnobacterium_maltaromaticum_A41_bc85__testmultiplegenomes.RAST.CDS.2386 or Carnobacterium_maltaromaticum_A41_bc85__testmultiplegenomes.RAST.CDS.2385 | -
rxn05329_c0: (3R)-3-Hydroxybutanoyl-[acyl-carrier-protein] hydro-lyase | (R)-3-Hydroxybutanoyl-[acyl-carrier protein] ⇌ H2O + But-2-enoyl-[acyl-carrier protein] | cytosol_0 | 4.2.1.58 | Carnobacterium_maltaromaticum_A41_bc85__testmultiplegenomes.RAST.CDS.2382 | -
rxn05322_c0: Butyryl acyl carrier protein malonyl CoA C acyltransferasedecarboxylating oxoacyl and enoyl reducing | NADH + 2 H+ + But-2-enoyl-[acyl-carrier protein] → NAD + Butyryl-ACP | cytosol_0 | 1.3.1.9, 2.3.1.86 | (Carnobacterium_maltaromaticum_A41_bc85__testmultiplegenomes.RAST.CDS.2787 or Carnobacterium_maltaromaticum_A41_bc85__testmultiplegenomes.RAST.CDS.2786) or (Carnobacterium_maltaromaticum_A41_bc85__testmultiplegenomes.RAST.CDS.2388 or Carnobacterium_maltaromaticum_A41_bc85__testmultiplegenomes.RAST.CDS.1047) | -
rxn05330_c0: (3R)-3-Hydroxybutanoyl-[acyl-carrier-protein] hydro-lyase | D-3-Hydroxyhexanoyl-[acp] ⇌ H2O + (2E)-Hexenoyl-[acp] | cytosol_0 | 2.3.1.85, 2.3.1.86, 4.2.1.58 | Carnobacterium_maltaromaticum_A41_bc85__testmultiplegenomes.RAST.CDS.2382 | -
rxn05326_c0: Hexanoyl acyl carrier protein malonyl CoA C acyltransferasedecarboxylating oxoacyl and enoyl reducing | NADH + H+ + (2E)-Hexenoyl-[acp] → NAD + Hexanoyl-ACP | cytosol_0 | 1.3.1.9, 2.3.1.86 | (Carnobacterium_maltaromaticum_A41_bc85__testmultiplegenomes.RAST.CDS.2787 or Carnobacterium_maltaromaticum_A41_bc85__testmultiplegenomes.RAST.CDS.2786) or (Carnobacterium_maltaromaticum_A41_bc85__testmultiplegenomes.RAST.CDS.1047 or Carnobacterium_maltaromaticum_A41_bc85__testmultiplegenomes.RAST.CDS.2388) | -
rxn05331_c0: (3R)-3-Hydroxybutanoyl-[acyl-carrier-protein] hydro-lyase | D-3-Hydroxydodecanoyl-[acp] ⇌ H2O + (2E)-Dodecenoyl-[acp] | cytosol_0 | 2.3.1.85, 2.3.1.86, 4.2.1.58 | Carnobacterium_maltaromaticum_A41_bc85__testmultiplegenomes.RAST.CDS.2382 | -
rxn05324_c0: Dodecanoyl acyl carrier protein malonyl CoA C acyltransferasedecarboxylating oxoacyl and enoyl reducing | NADH + 2 H+ + (2E)-Dodecenoyl-[acp] → NAD + Dodecanoyl-ACP | cytosol_0 | 1.3.1.9, 2.3.1.86 | (Carnobacterium_maltaromaticum_A41_bc85__testmultiplegenomes.RAST.CDS.2787 or Carnobacterium_maltaromaticum_A41_bc85__testmultiplegenomes.RAST.CDS.2786) or (Carnobacterium_maltaromaticum_A41_bc85__testmultiplegenomes.RAST.CDS.1047 or Carnobacterium_maltaromaticum_A41_bc85__testmultiplegenomes.RAST.CDS.2388) | -
rxn06556_c0: Dodecanoyl-[acyl-carrier-protein] hydrolase | H2O + Dodecanoyl-ACP → H+ + ddca + ACP | cytosol_0 | 3.1.2.14, 3.1.2.21 | Carnobacterium_maltaromaticum_A41_bc85__testmultiplegenomes.RAST.CDS.611 | -
rxn00533_c0: Acetyl-CoA:carbon-dioxide ligase (ADP-forming) | ATP + Acetyl-CoA + H2CO3 → ADP + Phosphate + H+ + Malonyl-CoA | cytosol_0 | 6.4.1.2 | Carnobacterium_maltaromaticum_A41_bc85__testmultiplegenomes.RAST.CDS.2379 or Carnobacterium_maltaromaticum_A41_bc85__testmultiplegenomes.RAST.CDS.2380 | -
rxn05323_c0: Tetradecanoyl acyl carrier protein malonyl CoA C acyltransferasedecarboxylating oxoacyl and enoyl reducing | NADH + 2 H+ + (2E)-Tetradecenoyl-[acp] → NAD + Myristoyl-ACP | cytosol_0 | 1.3.1.9, 2.3.1.86 | (Carnobacterium_maltaromaticum_A41_bc85__testmultiplegenomes.RAST.CDS.2787 or Carnobacterium_maltaromaticum_A41_bc85__testmultiplegenomes.RAST.CDS.2786) or (Carnobacterium_maltaromaticum_A41_bc85__testmultiplegenomes.RAST.CDS.1047 or Carnobacterium_maltaromaticum_A41_bc85__testmultiplegenomes.RAST.CDS.2388) | -
rxn05332_c0: (3R)-3-Hydroxypalmitoyl-[acyl-carrier-protein] hydro-lyase | R-3-hydroxypalmitoyl-acyl-carrierprotein- ⇌ H2O + (2E)-Hexadecenoyl-[acp] | cytosol_0 | 2.3.1.85, 2.3.1.86, 4.2.1.61 | Carnobacterium_maltaromaticum_A41_bc85__testmultiplegenomes.RAST.CDS.2382 | -
rxn05328_c0: Hexadecanoyl acyl carrier protein malonyl CoA C acyltransferasedecarboxylating oxoacyl and enoyl reducing | NADH + H+ + (2E)-Hexadecenoyl-[acp] → NAD + hexadecanoyl-acp | cytosol_0 | 1.3.1.9, 2.3.1.86 | (Carnobacterium_maltaromaticum_A41_bc85__testmultiplegenomes.RAST.CDS.2787 or Carnobacterium_maltaromaticum_A41_bc85__testmultiplegenomes.RAST.CDS.2786) or (Carnobacterium_maltaromaticum_A41_bc85__testmultiplegenomes.RAST.CDS.2388 or Carnobacterium_maltaromaticum_A41_bc85__testmultiplegenomes.RAST.CDS.1047) | -
rxn06033_c0: Oleoyl-[acyl-carrier-protein] hydrolase | H2O + hexadecanoyl-acp → Palmitate + ACP | cytosol_0 | 2.3.1.85, 3.1.2.14 | Carnobacterium_maltaromaticum_A41_bc85__testmultiplegenomes.RAST.CDS.611 | -
rxn00947_c0: Palmitate:CoA ligase (AMP-forming) | ATP + CoA + Palmitate → PPi + AMP + H+ + Palmitoyl-CoA | cytosol_0 | 6.2.1.3 | Carnobacterium_maltaromaticum_A41_bc85__testmultiplegenomes.RAST.CDS.204 | -
rxn05333_c0: (3R)-3-Hydroxybutanoyl-[acyl-carrier-protein] hydro-lyase | (R)-3-Hydroxydecanoyl-[acyl-carrier protein] → H2O + (2E)-Decenoyl-[acp] + H+ | cytosol_0 | 2.3.1.85, 2.3.1.86, 4.2.1.58 | unknown gene | -
rxn05327_c0: Decanoyl acyl carrier protein malonyl CoA C acyltransferasedecarboxylating oxoacyl and enoyl reducing | NADH + 2 H+ + (2E)-Decenoyl-[acp] → NAD + Decanoyl-ACP | cytosol_0 | 1.3.1.9, 2.3.1.86 | (Carnobacterium_maltaromaticum_A41_bc85__testmultiplegenomes.RAST.CDS.2787 or Carnobacterium_maltaromaticum_A41_bc85__testmultiplegenomes.RAST.CDS.2786) or (Carnobacterium_maltaromaticum_A41_bc85__testmultiplegenomes.RAST.CDS.2388 or Carnobacterium_maltaromaticum_A41_bc85__testmultiplegenomes.RAST.CDS.1047) | -
rxn08433_c0: fatty-acyl-ACP hydrolase | H2O + Decanoyl-ACP → H+ + Decanoate + ACP | cytosol_0 | 3.1.2.-, 3.1.2.14 | Carnobacterium_maltaromaticum_A41_bc85__testmultiplegenomes.RAST.CDS.611 | -

Genes: Carnobacterium_maltaromaticum_A41_bc85__testmultiplegenomes.RAST.CDS.2382, Carnobacterium_maltaromaticum_A41_bc85__testmultiplegenomes.RAST.CDS.2384, Carnobacterium_maltaromaticum_A41_bc85__testmultiplegenomes.RAST.CDS.2787, Carnobacterium_maltaromaticum_A41_bc85__testmultiplegenomes.RAST.CDS.2786, Carnobacterium_maltaromaticum_A41_bc85__testmultiplegenomes.RAST.CDS.1047, Carnobacterium_maltaromaticum_A41_bc85__testmultiplegenomes.RAST.CDS.2388, Carnobacterium_maltaromaticum_A41_bc85__testmultiplegenomes.RAST.CDS.2390, Carnobacterium_maltaromaticum_A41_bc85__testmultiplegenomes.RAST.CDS.2387, Carnobacterium_maltaromaticum_A41_bc85__testmultiplegenomes.RAST.CDS.2386, Carnobacterium_maltaromaticum_A41_bc85__testmultiplegenomes.RAST.CDS.2385, Carnobacterium_maltaromaticum_A41_bc85__testmultiplegenomes.RAST.CDS.611, Carnobacterium_maltaromaticum_A41_bc85__testmultiplegenomes.RAST.CDS.1754, Carnobacterium_maltaromaticum_A41_bc85__testmultiplegenomes.RAST.CDS.2389, Carnobacterium_maltaromaticum_A41_bc85__testmultiplegenomes.RAST.CDS.204, Carnobacterium_maltaromaticum_A41_bc85__testmultiplegenomes.RAST.CDS.2379, Carnobacterium_maltaromaticum_A41_bc85__testmultiplegenomes.RAST.CDS.2380